Microbial metabolism in diverse environments - Comamonas endophytica (part 2 of 2)
KEGG pathway cenp01120
Organism: Comamonas endophytica (Prokaryotes > Bacteria > Betaproteobacteria > Comamonas)
Genes are placed on KEGG's reference pathway by orthology. The organism may not use every step.

Further reactions
4-Aminobutanoate <=> Succinate semialdehyde. 4-Aminobutanoate + 2-Oxoglutarate <=> Succinate semialdehyde + L-Glutamate (R01648, EC 2.6.1.19). Catalysed by 4-aminobutyrate aminotransferase: gabT (M9799_01670), gabT (M9799_13420); 4-aminobutyrate aminotransferase / (S)-3-amino-2-methylpropionate transaminase / 5-aminovalerate transaminase: gabT.
4-Aminobutanoate <=> Succinate semialdehyde. 4-Aminobutanoate + Pyruvate <=> Succinate semialdehyde + L-Alanine (R10178, EC 2.6.1.96). Catalysed by 4-aminobutyrate---pyruvate transaminase: M9799_13400.
L-Glutamate <=> L-Glutamyl-tRNA(Glu). tRNA(Glu) + L-Glutamate + ATP <=> L-Glutamyl-tRNA(Glu) + Diphosphate + AMP (R05578, EC 6.1.1.17). Catalysed by glutamyl-tRNA synthetase: gltX (M9799_14525).
L-Glutamyl-tRNA(Glu) <=> (S)-4-Amino-5-oxopentanoate. L-Glutamyl-tRNA(Glu) + NADPH + H+ <=> (S)-4-Amino-5-oxopentanoate + tRNA(Glu) + NADP+ (R04109, EC 1.2.1.70). Catalysed by glutamyl-tRNA reductase: hemA (M9799_05170).
(S)-4-Amino-5-oxopentanoate <=> 5-Aminolevulinate. 5-Aminolevulinate <=> (S)-4-Amino-5-oxopentanoate (R02272, EC 5.4.3.8). Catalysed by glutamate-1-semialdehyde 2,1-aminomutase: hemL (M9799_11220).
5-Aminolevulinate <=> Porphobilinogen. 2 5-Aminolevulinate <=> Porphobilinogen + 2 H2O (R00036, EC 4.2.1.24). Catalysed by porphobilinogen synthase: hemB (M9799_07385).
Porphobilinogen <=> Hydroxymethylbilane. 4 Porphobilinogen + H2O <=> Hydroxymethylbilane + 4 Ammonia (R00084, EC 2.5.1.61). Catalysed by hydroxymethylbilane synthase: hemC (M9799_12955).
Hydroxymethylbilane <=> Uroporphyrinogen III. Hydroxymethylbilane <=> Uroporphyrinogen III + H2O (R03165, EC 4.2.1.75). Catalysed by uroporphyrinogen-III synthase: M9799_12950.
Uroporphyrinogen III <=> Precorrin 2. 2 S-Adenosyl-L-methionine + Uroporphyrinogen III <=> 2 S-Adenosyl-L-homocysteine + Precorrin 2 (R03194, EC 2.1.1.107). Catalysed by uroporphyrin-III C-methyltransferase: cobA (M9799_13165), cobA (M9799_15090); uroporphyrin-III C-methyltransferase: M9799_12945.
Isocitrate <=> Glyoxylate. Isocitrate <=> Succinate + Glyoxylate (R00479, EC 4.1.3.1). Catalysed by isocitrate/methylisocitrate lyase: aceA.
3-Phospho-D-glycerate <=> 3-Phosphonooxypyruvate. 3-Phospho-D-glycerate + NAD+ <=> 3-Phosphonooxypyruvate + NADH + H+ (R01513, EC 1.1.1.95). Catalysed by D-3-phosphoglycerate dehydrogenase / 2-oxoglutarate reductase: M9799_00375, serA (M9799_04950), M9799_07750, M9799_15245, M9799_16790.
D-Fructose 6-phosphate <=> D-Fructose 1,6-bisphosphate. Diphosphate + D-Fructose 6-phosphate <=> Orthophosphate + D-Fructose 1,6-bisphosphate (R00764, EC 2.7.1.90). Catalysed by ATP-dependent phosphofructokinase / diphosphate-dependent phosphofructokinase: M9799_12345.
D-Ribose 5-phosphate <=> 5-Phospho-alpha-D-ribose 1-diphosphate. ATP + D-Ribose 5-phosphate <=> AMP + 5-Phospho-alpha-D-ribose 1-diphosphate (R01049, EC 2.7.6.1). Catalysed by ribose-phosphate pyrophosphokinase: M9799_05010.
L-Serine <=> O-Acetyl-L-serine. L-Serine + Acetyl-CoA <=> O-Acetyl-L-serine + CoA (R00586, EC 2.3.1.30). Catalysed by serine O-acetyltransferase: cysE (M9799_13085), M9799_14415.
Hydrogen sulfide + O-Acetyl-L-serine <=> Acetate + L-Cysteine. O-Acetyl-L-serine + Hydrogen sulfide <=> L-Cysteine + Acetate (R00897, EC 2.5.1.47). Catalysed by cysteine synthase: cysK (M9799_10560).
L-Serine <=> 5,10-Methylenetetrahydromethanopterin. L-Serine + 5,6,7,8-Tetrahydromethanopterin <=> 5,10-Methylenetetrahydromethanopterin + Glycine + H2O (R09099, EC 2.1.2.1). Catalysed by glycine hydroxymethyltransferase: M9799_02905.
2-Phospho-D-glycerate <=> 3-Phospho-D-glycerate (R01518, EC 5.4.2.11). Catalysed by 2,3-bisphosphoglycerate-dependent phosphoglycerate mutase: gpmA (M9799_11590); 2,3-bisphosphoglycerate-dependent phosphoglycerate mutase: M9799_10100.
alpha-D-Glucose 6-phosphate <=> beta-D-Fructose 6-phosphate (R02740, EC 5.3.1.9). Catalysed by glucose-6-phosphate isomerase: pgi.
4-Maleylacetoacetate <=> 4-Fumarylacetoacetate (R03181, EC 5.2.1.2). Catalysed by maleylacetoacetate isomerase: maiA (M9799_16600).
3-Fumarylpyruvate <=> Fumarate + Pyruvate. 3-Fumarylpyruvate + H2O <=> Fumarate + Pyruvate (R01085, EC 3.7.1.20). Catalysed by fumarylpyruvate hydrolase: M9799_16605, M9799_17480.
3,4-Dihydroxybenzoate <=> 4-Carboxy-2-hydroxymuconate semialdehyde. 3,4-Dihydroxybenzoate + Oxygen <=> 4-Carboxy-2-hydroxymuconate semialdehyde (R01632, EC 1.13.11.8). Catalysed by protocatechuate 4,5-dioxygenase, alpha chain: ligA (M9799_00855); protocatechuate 4,5-dioxygenase, beta chain: M9799_00850.
Formate <=> CO2. Formate + NAD+ <=> H+ + CO2 + NADH (R00519, EC 1.17.1.9). Catalysed by formate dehydrogenase major subunit: fdnG (M9799_15715); formate dehydrogenase iron-sulfur subunit: fdxH (M9799_15710); formate dehydrogenase subunit gamma: M9799_15705.
4-Hydroxybenzoate <=> 3,4-Dihydroxybenzoate. 4-Hydroxybenzoate + Oxygen + NADPH + H+ <=> 3,4-Dihydroxybenzoate + NADP+ + H2O (R01298, EC 1.14.13.2). Catalysed by p-hydroxybenzoate 3-monooxygenase: pobA (M9799_00820).
(2R,3S)-2,3-Dimethylmalate <=> Pyruvate. (2R,3S)-2,3-Dimethylmalate <=> Propanoate + Pyruvate (R01355, EC 4.1.3.32). Catalysed by 2,3-dimethylmalate lyase: M9799_19150.
Formaldehyde <=> Formate. Formaldehyde + NAD+ + H2O <=> Formate + NADH + H+ (R00604, EC 1.2.1.46). Catalysed by glutathione-independent formaldehyde dehydrogenase: M9799_02630.
S-(Hydroxymethyl)glutathione <=> S-Formylglutathione. S-(Hydroxymethyl)glutathione + NAD+ <=> S-Formylglutathione + NADH + H+ (R06983, EC 1.1.1.284). Catalysed by S-(hydroxymethyl)glutathione dehydrogenase / alcohol dehydrogenase: M9799_18440.
S-Formylglutathione <=> Formate. S-Formylglutathione + H2O <=> Formate + Glutathione (R00527, EC 3.1.2.12). Catalysed by S-formylglutathione hydrolase: fghA (M9799_13315).
3-Hydroxybenzaldehyde <=> 3-Hydroxybenzoate. 3-Hydroxybenzaldehyde + NAD+ + H2O <=> 3-Hydroxybenzoate + NADH + H+ (R07667, EC 1.2.1.28). Catalysed by benzaldehyde dehydrogenase (NAD): M9799_03650.
4-Cresol <=> 4-Hydroxybenzaldehyde. 4-Cresol + 4 Oxidized azurin + H2O <=> 4-Hydroxybenzaldehyde + 4 Reduced azurin + 4 H+ (R02675, EC 1.17.9.1). Catalysed by 4-cresol dehydrogenase (hydroxylating) flavoprotein subunit: M9799_15260.
4-Hydroxybenzaldehyde <=> 4-Hydroxybenzoate. 4-Hydroxybenzaldehyde + NAD+ + H2O <=> 4-Hydroxybenzoate + NADH + H+ (R01293, EC 1.2.1.28). Catalysed by benzaldehyde dehydrogenase (NAD): M9799_03650.
D-Gluconic acid <=> 6-Phospho-D-gluconate. ATP + D-Gluconic acid <=> ADP + 6-Phospho-D-gluconate (R01737, EC 2.7.1.12). Catalysed by gluconokinase: M9799_17440.
L-Aspartate 4-semialdehyde <=> (2S,4S)-4-Hydroxy-2,3,4,5-tetrahydrodipicolinate. L-Aspartate 4-semialdehyde + Pyruvate <=> (2S,4S)-4-Hydroxy-2,3,4,5-tetrahydrodipicolinate + H2O (R10147, EC 4.3.3.7). Catalysed by 4-hydroxy-tetrahydrodipicolinate synthase: dapA (M9799_03625), M9799_03660, M9799_11940, M9799_17935, M9799_18865.
2-Hydroxy-5-carboxymethylmuconate semialdehyde <=> 5-Carboxymethyl-2-hydroxymuconate. 2-Hydroxy-5-carboxymethylmuconate semialdehyde + NADP+ + H2O <=> 5-Carboxymethyl-2-hydroxymuconate + NADPH + H+ (R04419, EC 1.1.1.312). Catalysed by 2-hydroxy-4-carboxymuconate semialdehyde hemiacetal dehydrogenase: M9799_00845.
3-Hydroxypimeloyl-CoA <=> 3-Oxopimeloyl-CoA. 3-Hydroxypimeloyl-CoA + NAD+ <=> 3-Oxopimeloyl-CoA + NADH + H+ (R05305, EC 1.1.1.35). Catalysed by 3-hydroxyacyl-CoA dehydrogenase: M9799_10440, M9799_15440, M9799_17705.
3-Oxopimeloyl-CoA <=> Glutaryl-CoA. 3-Oxopimeloyl-CoA + CoA <=> Glutaryl-CoA + Acetyl-CoA (R05586, EC 2.3.1.16). Catalysed by acetyl-CoA acyltransferase: M9799_10445, M9799_15445, M9799_17700.
Xanthine <=> Urate. Xanthine + NAD+ + H2O <=> Urate + NADH + H+ (R02103, EC 1.17.1.4). Catalysed by xanthine dehydrogenase YagR molybdenum-binding subunit: M9799_18045; xanthine dehydrogenase YagS FAD-binding subunit: M9799_18040; xanthine dehydrogenase small subunit: xdhA (M9799_12490); xanthine dehydrogenase large subunit: xdhB (M9799_12485); xanthine dehydrogenase YagT iron-sulfur-binding subunit: paoA (M9799_18035).
5-Hydroxyisourate <=> 5-Hydroxy-2-oxo-4-ureido-2,5-dihydro-1H-imidazole-5-carboxylate. 5-Hydroxyisourate + H2O <=> 5-Hydroxy-2-oxo-4-ureido-2,5-dihydro-1H-imidazole-5-carboxylate (R06601, EC 3.5.2.17). Catalysed by 5-hydroxyisourate hydrolase: uraH (M9799_12425).
(S)-Allantoin <=> Allantoate. (S)-Allantoin + H2O <=> Allantoate (R02425, EC 3.5.2.5). Catalysed by allantoinase: M9799_06925, puuE (M9799_12415).
Urea <=> HCO3- + Ammonia. Urea + 2 H2O <=> HCO3- + 2 Ammonia (R13420, EC 3.5.1.5). Catalysed by urease subunit alpha: ureC (M9799_12280); urease subunit beta: M9799_12285; urease subunit gamma: M9799_12295.
Ammonia <=> L-Glutamine. ATP + L-Glutamate + Ammonia <=> ADP + Orthophosphate + L-Glutamine (R00253, EC 6.3.1.2). Catalysed by glutamine synthetase: glnA (M9799_03280), M9799_07585.
(S)-Allantoin <=> (R)(-)-Allantoin (R03925, EC 5.1.99.3). Catalysed by allantoin racemase: M9799_14795, M9799_14810.
Urate <=> 5-Hydroxyisourate. Urate + NADH + H+ + Oxygen <=> 5-Hydroxyisourate + NAD+ + H2O (R09514, EC 1.14.13.113). Catalysed by FAD-dependent urate hydroxylase: M9799_16480.
O-Succinyl-L-homoserine + Hydrogen sulfide <=> L-Homocysteine + Succinate (R01288, EC 2.5.1.-). Catalysed by O-succinylhomoserine sulfhydrylase: M9799_14520.
Hydrogen sulfide <=> Polysulfide. n Hydrogen sulfide + n Quinone <=> Polysulfide + n Hydroquinone (R10152, EC 1.8.5.4). Catalysed by sulfide:quinone oxidoreductase: M9799_19350.
Thiosulfate <=> Sulfite. Thiosulfate + Cyanide ion <=> Sulfite + Thiocyanate (R01931, EC 2.8.1.1). Catalysed by thiosulfate/3-mercaptopyruvate sulfurtransferase: M9799_01415, M9799_12980, M9799_13970.
Parapyruvate <=> Pyruvate. Parapyruvate <=> 2 Pyruvate (R00008, EC 4.1.3.17). Catalysed by 4-hydroxy-4-methyl-2-oxoglutarate aldolase: ligK (M9799_00865), M9799_07745, M9799_18850.
D-Glucose 1-phosphate <=> UDP-glucose. UTP + D-Glucose 1-phosphate <=> Diphosphate + UDP-glucose (R00289, EC 2.7.7.9). Catalysed by UTP--glucose-1-phosphate uridylyltransferase: galU (M9799_12910).
4-Carboxy-4-hydroxy-2-oxoadipate <=> Pyruvate + Oxaloacetate. 4-Carboxy-4-hydroxy-2-oxoadipate <=> Oxaloacetate + Pyruvate (R00350, EC 4.1.3.17). Catalysed by 4-hydroxy-4-methyl-2-oxoglutarate aldolase: ligK, M9799_07745, M9799_18850.
O-Phospho-L-serine <=> L-Serine. O-Phospho-L-serine + H2O <=> L-Serine + Orthophosphate (R00582, EC 3.1.3.3). Catalysed by phosphoserine phosphatase: serB (M9799_01845).
Ethanol <=> Acetaldehyde. Ethanol + NADP+ <=> Acetaldehyde + NADPH + H+ (R00746, EC 1.1.1.2). Catalysed by alcohol dehydrogenase (NADP+): M9799_18490.
Ethanol <=> Acetaldehyde. Ethanol + NAD+ <=> Acetaldehyde + NADH + H+ (R00754, EC 1.1.1.1). Catalysed by S-(hydroxymethyl)glutathione dehydrogenase / alcohol dehydrogenase: M9799_18440.
D-Fructose 1-phosphate <=> Glycerone phosphate. D-Fructose 1-phosphate <=> Glycerone phosphate + D-Glyceraldehyde (R02568, EC 4.1.2.13). Catalysed by fructose-bisphosphate aldolase, class II: fba.
D-Glucono-1,5-lactone <=> D-Gluconic acid. D-Glucono-1,5-lactone + H2O <=> D-Gluconic acid (R01519, EC 3.1.1.17). Catalysed by gluconolactonase: M9799_07760, M9799_07830, M9799_12600, M9799_19180.
Butanoyl-CoA <=> Crotonoyl-CoA. Butanoyl-CoA + FAD <=> FADH2 + Crotonoyl-CoA (R01175, EC 1.3.8.1). Catalysed by butyryl-CoA dehydrogenase: M9799_06435.
2-Deoxy-5-keto-D-gluconic acid <=> 2-Deoxy-5-keto-D-gluconic acid 6-phosphate. 2-Deoxy-5-keto-D-gluconic acid + ATP <=> 2-Deoxy-5-keto-D-gluconic acid 6-phosphate + ADP (R05661, EC 2.7.1.92). Catalysed by 5-dehydro-2-deoxygluconokinase: iolC (M9799_07940).
Pyridoxamine <=> Pyridoxal. Pyridoxamine + H2O + Oxygen <=> Pyridoxal + Ammonia + Hydrogen peroxide (R01710, EC 1.4.3.5). Catalysed by pyridoxamine 5'-phosphate oxidase: pdxH (M9799_16325).
Pyridoxine <=> Pyridoxal. Pyridoxine + Oxygen <=> Pyridoxal + Hydrogen peroxide (R01711, EC 1.4.3.5). Catalysed by pyridoxamine 5'-phosphate oxidase: pdxH.
L-Homoserine <=> O-Phospho-L-homoserine. ATP + L-Homoserine <=> ADP + O-Phospho-L-homoserine (R01771, EC 2.7.1.39). Catalysed by homoserine kinase type II: M9799_04515.
O-Phospho-L-homoserine <=> L-Threonine. O-Phospho-L-homoserine + H2O <=> L-Threonine + Orthophosphate (R01466, EC 4.2.3.1). Catalysed by threonine synthase: thrC (M9799_04100).
L-Homoserine <=> L-Aspartate 4-semialdehyde. L-Homoserine + NAD+ <=> L-Aspartate 4-semialdehyde + NADH + H+ (R01773, EC 1.1.1.3). Catalysed by homoserine dehydrogenase: M9799_04105.
L-Homoserine <=> L-Aspartate 4-semialdehyde. L-Homoserine + NADP+ <=> L-Aspartate 4-semialdehyde + NADPH + H+ (R01775, EC 1.1.1.3). Catalysed by homoserine dehydrogenase: M9799_04105.
L-Homoserine <=> O-Succinyl-L-homoserine. Succinyl-CoA + L-Homoserine <=> CoA + O-Succinyl-L-homoserine (R01777, EC 2.3.1.46). Catalysed by homoserine O-acetyltransferase/O-succinyltransferase: M9799_08610.
epsilon-Caprolactone <=> 6-Hydroxyhexanoic acid. epsilon-Caprolactone + H2O <=> 6-Hydroxyhexanoic acid (R03751, EC 3.1.1.17). Catalysed by gluconolactonase: M9799_07760, M9799_07830, M9799_12600, M9799_19180.
N-Succinyl-LL-2,6-diaminoheptanedioate <=> LL-2,6-Diaminoheptanedioate. N-Succinyl-LL-2,6-diaminoheptanedioate + H2O <=> Succinate + LL-2,6-Diaminoheptanedioate (R02734, EC 3.5.1.18). Catalysed by succinyl-diaminopimelate desuccinylase: dapE (M9799_16560).
LL-2,6-Diaminoheptanedioate <=> meso-2,6-Diaminoheptanedioate (R02735, EC 5.1.1.7). Catalysed by diaminopimelate epimerase: dapF (M9799_10590).
meso-2,6-Diaminoheptanedioate <=> L-Lysine. meso-2,6-Diaminoheptanedioate <=> L-Lysine + CO2 (R00451, EC 4.1.1.20). Catalysed by diaminopimelate decarboxylase: lysA (M9799_11615).
2-Carboxy-2,5-dihydro-5-oxofuran-2-acetate <=> 2-Oxo-2,3-dihydrofuran-5-acetate. 2-Carboxy-2,5-dihydro-5-oxofuran-2-acetate <=> 2-Oxo-2,3-dihydrofuran-5-acetate + CO2 (R03470, EC 4.1.1.44). Catalysed by 4-carboxymuconolactone decarboxylase: pcaC (M9799_16915), M9799_19590, pcaC (M9799_19655).
3-Hydroxy-3-(4-methylpent-3-en-1-yl)glutaryl-CoA <=> 7-Methyl-3-oxo-6-octenoyl-CoA. 3-Hydroxy-3-(4-methylpent-3-en-1-yl)glutaryl-CoA <=> 7-Methyl-3-oxo-6-octenoyl-CoA + Acetate (R08090, EC 4.1.3.4). Catalysed by hydroxymethylglutaryl-CoA lyase: M9799_03525, M9799_06390, M9799_08385, M9799_10010, M9799_14445.
7-Methyl-3-oxo-6-octenoyl-CoA <=> 5-Methylhex-4-enoyl-CoA + Acetyl-CoA. 7-Methyl-3-oxo-6-octenoyl-CoA + CoA <=> 5-Methylhex-4-enoyl-CoA + Acetyl-CoA (R08091, EC 2.3.1.16). Catalysed by acetyl-CoA acyltransferase: M9799_10445, M9799_15445, M9799_17700.
(2E)-5-Methylhexa-2,4-dienoyl-CoA <=> 3-Hydroxy-5-methylhex-4-enoyl-CoA. (2E)-5-Methylhexa-2,4-dienoyl-CoA + H2O <=> 3-Hydroxy-5-methylhex-4-enoyl-CoA (R08093, EC 4.2.1.17). Catalysed by enoyl-CoA hydratase: M9799_11040.
5-Methyl-3-oxo-4-hexenoyl-CoA <=> 3-Methylcrotonyl-CoA. 5-Methyl-3-oxo-4-hexenoyl-CoA + CoA <=> 3-Methylcrotonyl-CoA + Acetyl-CoA (R08095, EC 2.3.1.16). Catalysed by acetyl-CoA acyltransferase: M9799_10445, M9799_15445, M9799_17700.
4-Hydroxyphenylglyoxylate <=> 4-Hydroxybenzaldehyde. 4-Hydroxyphenylglyoxylate <=> 4-Hydroxybenzaldehyde + CO2 (R02672, EC 4.1.1.7). Catalysed by benzoylformate decarboxylase: mdlC (M9799_11140).
Chloranil <=> Tetrachlorohydroquinone. Tetrachlorohydroquinone + NAD+ <=> Chloranil + NADH + H+ (R11585, EC 1.1.1.404). Catalysed by tetrachlorobenzoquinone reductase: M9799_09940, M9799_18545.
O-Phospho-L-serine <=> 3-Phosphonooxypyruvate. O-Phospho-L-serine + 2-Oxoglutarate <=> 3-Phosphonooxypyruvate + L-Glutamate (R04173, EC 2.6.1.52). Catalysed by phosphoserine aminotransferase: serC (M9799_14730).
2,3,4,5-Tetrahydrodipicolinate <=> (2S,4S)-4-Hydroxy-2,3,4,5-tetrahydrodipicolinate. 2,3,4,5-Tetrahydrodipicolinate + NAD+ + H2O <=> (2S,4S)-4-Hydroxy-2,3,4,5-tetrahydrodipicolinate + NADH + H+ (R04198, EC 1.17.1.8). Catalysed by 4-hydroxy-tetrahydrodipicolinate reductase: dapB (M9799_09240).
2,3,4,5-Tetrahydrodipicolinate <=> (2S,4S)-4-Hydroxy-2,3,4,5-tetrahydrodipicolinate. 2,3,4,5-Tetrahydrodipicolinate + NADP+ + H2O <=> (2S,4S)-4-Hydroxy-2,3,4,5-tetrahydrodipicolinate + NADPH + H+ (R04199, EC 1.17.1.8). Catalysed by 4-hydroxy-tetrahydrodipicolinate reductase: dapB.
3-Chloro-cis,cis-muconate <=> Protoanemonin. 3-Chloro-cis,cis-muconate <=> Protoanemonin + Hydrochloric acid + CO2 (R05390, EC 5.5.1.1). Catalysed by muconate cycloisomerase: M9799_11915.
Protoanemonin <=> cis-Acetylacrylate. Protoanemonin + H2O <=> cis-Acetylacrylate (R05510, EC 3.1.1.45). Catalysed by carboxymethylenebutenolidase: M9799_07395.
2-Hydroxy-2-hydropyrone-4,6-dicarboxylate <=> 2-Pyrone-4,6-dicarboxylate. 2-Hydroxy-2-hydropyrone-4,6-dicarboxylate + NAD+ <=> 2-Pyrone-4,6-dicarboxylate + NADH + H+ (R04278, EC 1.1.1.312). Catalysed by 2-hydroxy-4-carboxymuconate semialdehyde hemiacetal dehydrogenase: M9799_00845.
2-Pyrone-4,6-dicarboxylate <=> (1E)-4-Oxobut-1-ene-1,2,4-tricarboxylate. 2-Pyrone-4,6-dicarboxylate + H2O <=> (1E)-4-Oxobut-1-ene-1,2,4-tricarboxylate (R04277, EC 3.1.1.57). Catalysed by 2-pyrone-4,6-dicarboxylate lactonase: M9799_00860, M9799_14165.
2-Hydroxy-2-hydropyrone-4,6-dicarboxylate <=> 2-Pyrone-4,6-dicarboxylate. 2-Hydroxy-2-hydropyrone-4,6-dicarboxylate + NADP+ <=> 2-Pyrone-4,6-dicarboxylate + NADPH + H+ (R04279, EC 1.1.1.312). Catalysed by 2-hydroxy-4-carboxymuconate semialdehyde hemiacetal dehydrogenase: M9799_00845.
2,3,4,5-Tetrahydrodipicolinate <=> N-Succinyl-2-L-amino-6-oxoheptanedioate. Succinyl-CoA + 2,3,4,5-Tetrahydrodipicolinate + H2O <=> CoA + N-Succinyl-2-L-amino-6-oxoheptanedioate (R04365, EC 2.3.1.117). Catalysed by 2,3,4,5-tetrahydropyridine-2,6-dicarboxylate N-succinyltransferase: dapD (M9799_16550).
N-Succinyl-LL-2,6-diaminoheptanedioate <=> N-Succinyl-2-L-amino-6-oxoheptanedioate. N-Succinyl-LL-2,6-diaminoheptanedioate + 2-Oxoglutarate <=> N-Succinyl-2-L-amino-6-oxoheptanedioate + L-Glutamate (R04475, EC 2.6.1.17). Catalysed by acetylornithine/N-succinyldiaminopimelate aminotransferase: M9799_12680; N-succinyldiaminopimelate aminotransferase: dapC (M9799_16545).
4-Carboxy-4-hydroxy-2-oxoadipate <=> (1E,3E)-4-Hydroxybuta-1,3-diene-1,2,4-tricarboxylate. 4-Carboxy-4-hydroxy-2-oxoadipate <=> (1E)-4-Oxobut-1-ene-1,2,4-tricarboxylate + H2O (R04478, EC 4.2.1.83). Catalysed by 4-oxalmesaconate hydratase: M9799_00870, M9799_13110.
(1E,3E)-4-Hydroxybuta-1,3-diene-1,2,4-tricarboxylate <=> (1E)-4-Oxobut-1-ene-1,2,4-tricarboxylate. (1E)-4-Oxobut-1-ene-1,2,4-tricarboxylate <=> (1E,3E)-4-Hydroxybuta-1,3-diene-1,2,4-tricarboxylate (R07839, EC 5.3.2.8). Catalysed by 4-oxalomesaconate tautomerase: M9799_00880.
cis-4-Carboxymethylenebut-2-en-4-olide <=> 2-Maleylacetate. cis-4-Carboxymethylenebut-2-en-4-olide + H2O <=> 2-Maleylacetate (R03893, EC 3.1.1.45). Catalysed by carboxymethylenebutenolidase: M9799_07395.
4-Methylmuconolactone <=> 3-Methyl-cis,cis-hexadienedioate (R05300, EC 5.5.1.1). Catalysed by muconate cycloisomerase: M9799_11915.
trans-3-Chloro-2-propene-1-ol <=> trans-3-Chloroallyl aldehyde. trans-3-Chloro-2-propene-1-ol + NAD+ <=> trans-3-Chloroallyl aldehyde + NADH + H+ (R05233, EC 1.1.1.1). Catalysed by S-(hydroxymethyl)glutathione dehydrogenase / alcohol dehydrogenase: M9799_18440.
cis-3-Chloro-2-propene-1-ol <=> cis-3-Chloroallyl aldehyde. cis-3-Chloro-2-propene-1-ol + NAD+ <=> cis-3-Chloroallyl aldehyde + NADH + H+ (R05234, EC 1.1.1.1). Catalysed by S-(hydroxymethyl)glutathione dehydrogenase / alcohol dehydrogenase: M9799_18440.
Benzoylacetyl-CoA <=> Benzoyl-CoA. Benzoylacetyl-CoA + CoA <=> Benzoyl-CoA + Acetyl-CoA (R05506, EC 2.3.1.16). Catalysed by acetyl-CoA acyltransferase: M9799_10445, M9799_15445, M9799_17700.
Phenylpropanoate <=> cis-3-(Carboxy-ethyl)-3,5-cyclo-hexadiene-1,2-diol. Phenylpropanoate + Oxygen + NADH + H+ <=> cis-3-(Carboxy-ethyl)-3,5-cyclo-hexadiene-1,2-diol + NAD+ (R06782, EC 1.14.12.19). Catalysed by 3-phenylpropionate/trans-cinnamate dioxygenase ferredoxin reductase component: M9799_07575.
cis-2-Chloro-4-carboxymethylenebut-2-en-1,4-olide <=> 2-Chloromaleylacetate. cis-2-Chloro-4-carboxymethylenebut-2-en-1,4-olide + H2O <=> 2-Chloromaleylacetate (R05511, EC 3.1.1.45). Catalysed by carboxymethylenebutenolidase: M9799_07395.
trans-4-Carboxymethylenebut-2-en-4-olide <=> 2-Maleylacetate. trans-4-Carboxymethylenebut-2-en-4-olide + H2O <=> 2-Maleylacetate (R06838, EC 3.1.1.45). Catalysed by carboxymethylenebutenolidase: M9799_07395.
Cyanuric acid <=> 1-Carboxybiuret. Cyanuric acid + H2O <=> 1-Carboxybiuret (R12332, EC 3.5.2.15). Catalysed by cyanuric acid amidohydrolase: M9799_08035.
1-Carboxybiuret <=> Urea-1,3-dicarboxylate. 1-Carboxybiuret + H2O <=> Urea-1,3-dicarboxylate + Ammonia (R12333, EC 3.5.1.131). Catalysed by 1-carboxybiuret hydrolase: M9799_05275, M9799_08045.
Urea-1-carboxylate <=> CO2. Urea-1-carboxylate + H2O <=> 2 CO2 + 2 Ammonia (R00005, EC 3.5.1.54). Catalysed by allophanate hydrolase: atzF (M9799_08425).
2,5-Dichloro-carboxymethylenebut-2-en-4-olide <=> 2,5-Dichloro-4-oxohex-2-enedioate. 2,5-Dichloro-carboxymethylenebut-2-en-4-olide + H2O <=> 2,5-Dichloro-4-oxohex-2-enedioate (R06835, EC 3.1.1.45). Catalysed by carboxymethylenebutenolidase: M9799_07395.
1-Hydroxymethylnaphthalene <=> 1-Naphthaldehyde. 1-Hydroxymethylnaphthalene + NAD+ <=> 1-Naphthaldehyde + NADH + H+ (R06917, EC 1.1.1.1). Catalysed by S-(hydroxymethyl)glutathione dehydrogenase / alcohol dehydrogenase: M9799_18440.
(2-Naphthyl)methanol <=> 2-Naphthaldehyde. (2-Naphthyl)methanol + NAD+ <=> 2-Naphthaldehyde + NADH + H+ (R06927, EC 1.1.1.1). Catalysed by S-(hydroxymethyl)glutathione dehydrogenase / alcohol dehydrogenase: M9799_18440.
alpha-Oxo-benzeneacetic acid <=> Benzaldehyde. alpha-Oxo-benzeneacetic acid <=> Benzaldehyde + CO2 (R01764, EC 4.1.1.7). Catalysed by benzoylformate decarboxylase: mdlC.
Trinitrotoluene <=> 4-Hydroxylamino-2,6-dinitrotoluene. Trinitrotoluene + 2 NADPH + 2 H+ <=> 4-Hydroxylamino-2,6-dinitrotoluene + 2 NADP+ + H2O (R08014, EC 1.-.-.-). Catalysed by N-ethylmaleimide reductase: M9799_08205.
Trinitrotoluene <=> 4-Hydroxylamino-2,6-dinitrotoluene. Trinitrotoluene + 2 NADH + 2 H+ <=> 4-Hydroxylamino-2,6-dinitrotoluene + 2 NAD+ + H2O (R08017, EC 1.-.-.-). Catalysed by N-ethylmaleimide reductase: M9799_08205.
Trinitrotoluene <=> 2-Hydroxylamino-4,6-dinitrotoluene. Trinitrotoluene + 2 NADH + 2 H+ <=> 2-Hydroxylamino-4,6-dinitrotoluene + 2 NAD+ + H2O (R08042, EC 1.-.-.-). Catalysed by N-ethylmaleimide reductase: M9799_08205.
5-Fluoromuconolactone <=> 2-Maleylacetate. 5-Fluoromuconolactone + H2O <=> 2-Maleylacetate + Hydrofluoric acid (R08120, EC 3.1.1.45). Catalysed by carboxymethylenebutenolidase: M9799_07395.
3-Fluoro-cis,cis-muconate <=> 4-Fluoromuconolactone (R08116, EC 5.5.1.1). Catalysed by muconate cycloisomerase: M9799_11915.
4-Fluoromuconolactone <=> 2-Maleylacetate. 4-Fluoromuconolactone + H2O <=> 2-Maleylacetate + Hydrofluoric acid (R08121, EC 3.1.1.45). Catalysed by carboxymethylenebutenolidase: M9799_07395.
2,3,5-Trichlorodienelactone <=> 2,3,5-Trichloromaleylacetate. 2,3,5-Trichlorodienelactone + H2O <=> 2,3,5-Trichloromaleylacetate (R09136, EC 3.1.1.45). Catalysed by carboxymethylenebutenolidase: M9799_07395.
3-Chloro-2-methyldienelactone <=> 3-Chloro-2-methylmaleylacetate. 3-Chloro-2-methyldienelactone + H2O <=> 3-Chloro-2-methylmaleylacetate (R09220, EC 3.1.1.45). Catalysed by carboxymethylenebutenolidase: M9799_07395.
2-Chloro-5-methyl-cis-dienelactone <=> 2-Chloro-5-methylmaleylacetate. 2-Chloro-5-methyl-cis-dienelactone + H2O <=> 2-Chloro-5-methylmaleylacetate (R09222, EC 3.1.1.45). Catalysed by carboxymethylenebutenolidase: M9799_07395.
3-O-Methylgallate <=> 2-Pyrone-4,6-dicarboxylate. 3-O-Methylgallate + Oxygen <=> 2-Pyrone-4,6-dicarboxylate + Methanol (R04280, EC 1.13.11.8). Catalysed by protocatechuate 4,5-dioxygenase, alpha chain: ligA; protocatechuate 4,5-dioxygenase, beta chain: M9799_00850.
Gallate <=> (1E)-4-Oxobut-1-ene-1,2,4-tricarboxylate. Gallate + Oxygen <=> (1E)-4-Oxobut-1-ene-1,2,4-tricarboxylate (R09565, EC 1.13.11.8). Catalysed by protocatechuate 4,5-dioxygenase, alpha chain: ligA; protocatechuate 4,5-dioxygenase, beta chain: M9799_00850.
3-O-Methylgallate <=> 4-Carboxy-2-hydroxy-6-methoxy-6-oxohexa-2,4-dienoate. 3-O-Methylgallate + Oxygen <=> 4-Carboxy-2-hydroxy-6-methoxy-6-oxohexa-2,4-dienoate (R09272, EC 1.13.11.8). Catalysed by protocatechuate 4,5-dioxygenase, alpha chain: ligA; protocatechuate 4,5-dioxygenase, beta chain: M9799_00850.
Methanesulfonic acid <=> Sulfite. Methanesulfonic acid + Reduced FMN + Oxygen <=> FMN + Sulfite + H2O + Formaldehyde (R10206, EC 1.14.14.34, 1.14.14.5). Catalysed by FMN reductase: ssuE (M9799_03175); alkanesulfonate monooxygenase: M9799_03140, M9799_13810.
2,4-Dimethylphenol <=> 4-Hydroxy-3-methylbenzaldehyde. 2,4-Dimethylphenol + 4 Oxidized azurin + H2O <=> 4-Hydroxy-3-methylbenzaldehyde + 4 Reduced azurin + 4 H+ (R11194, EC 1.17.9.1). Catalysed by 4-cresol dehydrogenase (hydroxylating) flavoprotein subunit: M9799_15260.
Oxamate <=> Ammonia + Oxalate. Oxamate + H2O <=> Oxalate + Ammonia (R11617, EC 3.5.1.126). Catalysed by oxamate amidohydrolase: M9799_09985.
2-Aminoethylphosphonate <=> Phosphonoacetaldehyde. 2-Aminoethylphosphonate + Oxygen + H2O <=> Phosphonoacetaldehyde + Ammonia + Hydrogen peroxide (R13389, EC 1.5.3.27). Catalysed by 2-(methylaminoethyl)phosphonate oxidase: M9799_19515.
3,24-Dioxocholest-4-en-26-oyl-CoA <=> 3-Oxochol-4-en-24-oyl-CoA. 3,24-Dioxocholest-4-en-26-oyl-CoA + CoA <=> 3-Oxochol-4-en-24-oyl-CoA + Propanoyl-CoA (R13467, EC 2.3.1.16). Catalysed by acetyl-CoA acyltransferase: M9799_10445, M9799_15445, M9799_17700.
3,22-Dioxochol-4-en-24-oyl-CoA <=> 3-Oxopregnene-20-carboxyl-CoA. 3,22-Dioxochol-4-en-24-oyl-CoA + CoA <=> 3-Oxopregnene-20-carboxyl-CoA + Acetyl-CoA (R13471, EC 2.3.1.16). Catalysed by acetyl-CoA acyltransferase: M9799_10445, M9799_15445, M9799_17700.
(2E)-3-[(3aS,4S,5R,7aS)-5-Hydroxy-7a-methyl-1-oxooctahydro-1H-inden-4-yl]prop-2-enoyl-CoA <=> 3-[(3aS,4S,5R,7aS)-5-Hydroxy-7a-methyl-1-oxooctahydro-1H-inden-4-yl]-3-hydroxypropanoyl-CoA. (2E)-3-[(3aS,4S,5R,7aS)-5-Hydroxy-7a-methyl-1-oxooctahydro-1H-inden-4-yl]prop-2-enoyl-CoA + H2O <=> 3-[(3aS,4S,5R,7aS)-5-Hydroxy-7a-methyl-1-oxooctahydro-1H-inden-4-yl]-3-hydroxypropanoyl-CoA (R13477, EC 4.2.1.-). Catalysed by enoyl-CoA hydratase: M9799_11435.
3-[(3aS,4S,5R,7aS)-5-Hydroxy-7a-methyl-1-oxooctahydro-1H-inden-4-yl]-3-oxopropanoyl-CoA <=> (3aS,4S,5R,7aS)-5-Hydroxy-7a-methyl-1-oxooctahydro-1H-indene-4-carboxyl-CoA + Acetyl-CoA. 3-[(3aS,4S,5R,7aS)-5-Hydroxy-7a-methyl-1-oxooctahydro-1H-inden-4-yl]-3-oxopropanoyl-CoA + CoA <=> (3aS,4S,5R,7aS)-5-Hydroxy-7a-methyl-1-oxooctahydro-1H-indene-4-carboxyl-CoA + Acetyl-CoA (R13479, EC 2.3.1.16). Catalysed by acetyl-CoA acyltransferase: M9799_10445, M9799_15445, M9799_17700.
9-Carboxy-6-methyl-3,7-dioxononanoyl-CoA <=> 7-Carboxy-4-methyl-5-oxoheptanoyl-CoA. 9-Carboxy-6-methyl-3,7-dioxononanoyl-CoA + CoA <=> 7-Carboxy-4-methyl-5-oxoheptanoyl-CoA + Acetyl-CoA (R13483, EC 2.3.1.16). Catalysed by acetyl-CoA acyltransferase: M9799_10445, M9799_15445, M9799_17700.

Other genes on the map
M9799_07580: 2Fe-2S iron-sulfur cluster-binding protein [K04755]
fdx (M9799_16065): ISC system 2Fe-2S type ferredoxin [K04755]

Modules complete in this genome
Pentose phosphate pathway, non-oxidative phase, fructose-6P => ribose-5P (M00007)
Assimilatory nitrate reduction, nitrate => ammonia (M00531)
CAM (Crassulacean acid metabolism), dark (M00168)
